Path2Models BMID000000142723: genome-scale metabolic model of Candidatus Carsonella ruddii HT isolate Thao2000
Generated automatically from KEGG and MetaCyc with the SuBliMinaL Toolbox for the Path2Models project (PMID 24180668). The file also holds 242 placeholder transport steps without genes, one for each metabolite, which are not listed.

The model has 124 reactions, 436 metabolites and 64 genes. Metabolites by compartment: intracellular 207, extracellular 196, biomass 33.
The model assigns no subsystems; reactions are grouped by the KEGG pathway of their KEGG reaction, so a group may be only a fragment of its pathway. Arrows are two-way because the pipeline did not curate directions.

Subsystems (reactions, genes):
- Valine, leucine and isoleucine biosynthesis: 23, 8
- Aminoacyl-tRNA biosynthesis: 17, 16
- Arginine and proline metabolism: 12, 4
- Lysine biosynthesis: 10, 8
- Glycine, serine and threonine metabolism: 9, 6
- Citrate cycle (TCA cycle): 8, 4
- Pyruvate metabolism: 8, 4
- Cysteine and methionine metabolism: 8, 4
- One carbon pool by folate: 7, 3
- Valine, leucine and isoleucine degradation: 7, 2
- Phenylalanine, tyrosine and tryptophan biosynthesis: 6, 6
- Glycolysis / Gluconeogenesis: 5, 2
- Pentose phosphate pathway: 5, 4
- Pyrimidine metabolism: 5, 7
- Alanine, aspartate and glutamate metabolism: 5, 5
- C5-Branched dibasic acid metabolism: 5, 6
- Reactions with no subsystem: 5, 5
- Carbon fixation pathways in prokaryotes: 4, 4
- Methane metabolism: 4, 2
- Purine metabolism: 4, 5
- Pantothenate and CoA biosynthesis: 4, 4
- Selenocompound metabolism: 4, 3
- Propanoate metabolism: 3, 3
- Butanoate metabolism: 3, 2
- Carbon fixation in photosynthetic organisms: 3, 2
- Glucosinolate biosynthesis: 3, 1
- Glyoxylate and dicarboxylate metabolism: 2, 1
- Glycerophospholipid metabolism: 2, 1
- Pentose and glucuronate interconversions: 1, 1
- Glutathione metabolism: 1, 1
- Cyanoamino acid metabolism: 1, 1
- Porphyrin and chlorophyll metabolism: 1, 1
- Histidine metabolism: 1, 1
- Biosynthesis of ansamycins: 1, 1
- Nitrotoluene degradation: 1, 1

Biomass reaction BIOMASS_REACTION: glycine + L-tyrosine zwitterion + L-aspartate(1-) + L-lysinium(1+) + L-threonine zwitterion + L-isoleucine zwitterion + L-leucine zwitterion + L-valine zwitterion + L-argininium(1+) + L-asparagine zwitterion + glutamate(1-) + L-glutamine zwitterion + L-proline + L-histidine zwitterion + L-alanine zwitterion + L-serine + L-cysteine zwitterion + L-methionine zwitterion + L-phenylalanine + L-tryptophan zwitterion + AMP + GMP(3-) + CMP + UMP(2-) + dAMP + dGMP(2-) + dCMP(2-) + dTMP + glycogen + ATP => ADP + phosphate + biomass